One subsystem of GCF_964239495.1 (pascalaldo/bigg_models_data), a genome-scale metabolic model of an organism or community that the file does not name: 86 reactions and 81 genes.
The model file names no subsystems; reactions are grouped by the subsystem or pathway that their identifiers have in BiGG, VMH, KEGG or MetaCyc, so a group may be only a fragment of its pathway.

1. Adenylate kinase, EC 2.7.4.3
   AMP + ATP <-> 2 ADP  (cytosol)
   Genes: CLOINNGCF_964239495_11980

2. Adentylate kinase (GTP), EC 2.7.4.10, 2.7.4.4
   AMP + GTP <-> ADP + GDP  (cytosol)
   Genes: CLOINNGCF_964239495_11980

3. Adenylate cyclase, EC 4.6.1.1
   ATP -> CAMP + Diphosphate  (cytosol)
   Genes: CLOINNGCF_964239495_10030 or CLOINNGCF_964239495_13845

4. 3',5'-cyclic-nucleotide phosphodiesterase, EC 3.1.4.17, 3.1.4.53
   CAMP + H2O -> AMP + H+  (cytosol)
   Genes: CLOINNGCF_964239495_04605 or CLOINNGCF_964239495_17415

5. ADPribose diphosphatase, EC 3.6.1.13
   ADPribose + H2O -> AMP + 2 H+ + Alpha-D-Ribose 5-phosphate  (cytosol)
   Genes: CLOINNGCF_964239495_01990 or CLOINNGCF_964239495_12425 or CLOINNGCF_964239495_18830

6. ATP amine hydrolysis (spontaneous), EC 3.5.4.17, 3.5.4.18
   ATP + H2O + H+ -> ITP + Ammonium  (cytosol)
   Genes: none (spontaneous)

7. Adentylate kinase (ITP)
   AMP + ITP <-> ADP + IDP  (cytosol)
   Genes: CLOINNGCF_964239495_11980

8. Nucleoside triphosphate pyrophosphorylase (itp), EC 3.6.1.-, 3.6.1.8, 3.6.1.9
   H2O + ITP -> H+ + IMP + Diphosphate  (cytosol)
   Genes: CLOINNGCF_964239495_13815

9. 5'-nucleotidase (IMP), EC 3.1.3.5, 3.1.3.99
   H2O + IMP -> Inosine + Phosphate  (cytosol)
   Genes: CLOINNGCF_964239495_01485

10. Inosine hydrolase, EC 3.2.2.1, 3.2.2.2, 3.2.2.8
   H2O + Inosine -> Hypoxanthine + D-Ribose  (cytosol)
   Genes: CLOINNGCF_964239495_05605

11. Hypoxanthine dehydrogenase, EC 1.17.1.4
   H2O + Hypoxanthine + NAD+ -> H+ + NADH + Xanthine  (cytosol)
   Genes: (CLOINNGCF_964239495_03710 and CLOINNGCF_964239495_03715) or (CLOINNGCF_964239495_03710 and CLOINNGCF_964239495_03715 and CLOINNGCF_964239495_03720)

12. Purine-nucleoside phosphorylase (Xanthosine), EC 2.4.2.-, 2.4.2.1
   Phosphate + Xanthosine <-> Alpha-D-Ribose 1-phosphate + Xanthine  (cytosol)
   Genes: CLOINNGCF_964239495_10555 or CLOINNGCF_964239495_17215

13. Purine-nucleoside phosphorylase (Adenosine), EC 2.4.2.1
   Adenosine + Phosphate <-> Adenine + Alpha-D-Ribose 1-phosphate  (cytosol)
   Genes: CLOINNGCF_964239495_05430 or CLOINNGCF_964239495_10555 or CLOINNGCF_964239495_17215

14. Adenine deaminase, EC 3.5.4.2
   Adenine + H2O + H+ -> Hypoxanthine + Ammonium  (cytosol)
   Genes: CLOINNGCF_964239495_06210 or CLOINNGCF_964239495_17520

15. Hypoxanthine phosphoribosyltransferase (Hypoxanthine), EC 2.4.2.8
   Hypoxanthine + 5-Phospho-alpha-D-ribose 1-diphosphate -> IMP + Diphosphate  (cytosol)
   Genes: CLOINNGCF_964239495_05025

16. Purine-nucleoside phosphorylase (Inosine), EC 2.4.2.1, 2.4.2.15
   Inosine + Phosphate <-> Hypoxanthine + Alpha-D-Ribose 1-phosphate  (cytosol)
   Genes: CLOINNGCF_964239495_10555 or CLOINNGCF_964239495_17215

17. Purine-nucleoside phosphorylase (Deoxyinosine), EC 2.4.2.1, 2.4.2.4
   Deoxyinosine + Phosphate <-> 2-Deoxy-D-ribose 1-phosphate + Hypoxanthine  (cytosol)
   Genes: CLOINNGCF_964239495_10555 or CLOINNGCF_964239495_17215

18. Deoxyuridine phosphorylase, EC 2.4.2.1, 2.4.2.2, 2.4.2.3, 2.4.2.4
   Deoxyuridine + Phosphate <-> 2-Deoxy-D-ribose 1-phosphate + Uracil  (cytosol)
   Genes: CLOINNGCF_964239495_01230 or CLOINNGCF_964239495_10555

19. Purine-nucleoside phosphorylase (Deoxyadenosine), EC 2.4.2.1
   Deoxyadenosine + Phosphate <-> 2-Deoxy-D-ribose 1-phosphate + Adenine  (cytosol)
   Genes: CLOINNGCF_964239495_10555 or CLOINNGCF_964239495_17215

20. Purine-nucleoside phosphorylase (Deoxyguanosine), EC 2.4.2.1, 2.4.2.4
   Deoxyguanosine + Phosphate <-> 2-Deoxy-D-ribose 1-phosphate + Guanine  (cytosol)
   Genes: CLOINNGCF_964239495_10555 or CLOINNGCF_964239495_17215

21. Thymidine phosphorylase, EC 2.4.2.2, 2.4.2.4
   Phosphate + Thymidine <-> 2-Deoxy-D-ribose 1-phosphate + Thymine  (cytosol)
   Genes: CLOINNGCF_964239495_01230

22. Guanine deaminase, EC 3.5.4.3
   Guanine + H2O + H+ -> Ammonium + Xanthine  (cytosol)
   Genes: CLOINNGCF_964239495_06555

23. Xanthine phosphoribosyltransferase, EC 2.4.2.22, 2.4.2.8
   5-Phospho-alpha-D-ribose 1-diphosphate + Xanthine -> Diphosphate + Xanthosine 5'-phosphate  (cytosol)
   Genes: CLOINNGCF_964239495_13700

24. Guanine phosphoribosyltransferase, EC 2.4.2.22, 2.4.2.7, 2.4.2.8
   Guanine + 5-Phospho-alpha-D-ribose 1-diphosphate -> GMP + Diphosphate  (cytosol)
   Genes: CLOINNGCF_964239495_05025

25. Guanylate kinase (GMP:ATP), EC 2.7.4.8
   ATP + GMP <-> ADP + GDP  (cytosol)
   Genes: CLOINNGCF_964239495_13030

26. Purine-nucleoside phosphorylase (Guanosine), EC 2.4.2.1, 2.4.2.15
   Guanosine + Phosphate <-> Guanine + Alpha-D-Ribose 1-phosphate  (cytosol)
   Genes: CLOINNGCF_964239495_10555 or CLOINNGCF_964239495_17215

27. Pyrimidine-nucleoside phosphorylase (uracil), EC 2.4.2.2, 2.4.2.3
   Phosphate + Uridine <-> Alpha-D-Ribose 1-phosphate + Uracil  (cytosol)
   Genes: CLOINNGCF_964239495_01230 or CLOINNGCF_964239495_13390

28. Uracil phosphoribosyltransferase, EC 2.4.2.9
   5-Phospho-alpha-D-ribose 1-diphosphate + Uracil -> Diphosphate + UMP  (cytosol)
   Genes: CLOINNGCF_964239495_02725 or CLOINNGCF_964239495_15535

29. 5'-nucleotidase (UMP), EC 3.1.3.5
   H2O + UMP -> Phosphate + Uridine  (cytosol)
   Genes: CLOINNGCF_964239495_10720

30. Uridine kinase  ATPUridine, EC 2.7.1.213, 2.7.1.48
   ATP + Uridine -> ADP + H+ + UMP  (cytosol)
   Genes: CLOINNGCF_964239495_02385 or CLOINNGCF_964239495_19070

31. UMP kinase, EC 2.7.4.14, 2.7.4.22, 2.7.4.4
   ATP + UMP <-> ADP + UDP  (cytosol)
   Genes: CLOINNGCF_964239495_01020 or CLOINNGCF_964239495_01665

32. Uridine kinase (GTP:Uridine), EC 2.7.1.48
   GTP + Uridine -> GDP + H+ + UMP  (cytosol)
   Genes: CLOINNGCF_964239495_02385 or CLOINNGCF_964239495_19070

33. Adenine phosphoribosyltransferase, EC 2.4.2.7, 2.4.2.8
   Adenine + 5-Phospho-alpha-D-ribose 1-diphosphate -> AMP + Diphosphate  (cytosol)
   Genes: CLOINNGCF_964239495_02195

34. Cytidine deaminase, EC 3.5.4.5
   Cytidine + H2O + H+ -> Ammonium + Uridine  (cytosol)
   Genes: CLOINNGCF_964239495_01795

35. ATP:cytidine 5'-phosphotransferase, EC 2.7.1.213, 2.7.1.48
   ATP + Cytidine -> ADP + CMP + H+  (cytosol)
   Genes: CLOINNGCF_964239495_02385 or CLOINNGCF_964239495_19070

36. Cytidine kinase (GTP), EC 2.7.1.213, 2.7.1.48
   Cytidine + GTP -> CMP + GDP + H+  (cytosol)
   Genes: CLOINNGCF_964239495_02385 or CLOINNGCF_964239495_19070

37. Cytidylate kinase (CMP), EC 2.7.4.14, 2.7.4.25
   ATP + CMP <-> ADP + CDP  (cytosol)
   Genes: CLOINNGCF_964239495_01665

38. Nucleoside-diphosphate kinase (ATP:CDP), EC 2.7.4.6
   ATP + CDP <-> ADP + CTP  (cytosol)
   Genes: CLOINNGCF_964239495_16490

39. Nucleoside triphosphate pyrophosphorylase (ctp), EC 3.6.1.65, 3.6.1.8, 3.6.1.9
   CTP + H2O -> CMP + H+ + Diphosphate  (cytosol)
   Genes: CLOINNGCF_964239495_03855 or CLOINNGCF_964239495_04595

40. Ribonucleoside triphosphate reductase  CTP, EC 1.17.4.2
   CTP + Reduced thioredoxin -> DCTP + H2O + Oxidized thioredoxin  (cytosol)
   Genes: CLOINNGCF_964239495_01135 or CLOINNGCF_964239495_08705 or CLOINNGCF_964239495_09930

41. DCTP deaminase, EC 3.5.4.13
   DCTP + H2O + H+ -> DUTP + Ammonium  (cytosol)
   Genes: CLOINNGCF_964239495_10700

42. DUTP diphosphatase, EC 3.6.1.-, 3.6.1.23, 3.6.1.9
   DUTP + H2O -> DUMP + H+ + Diphosphate  (cytosol)
   Genes: CLOINNGCF_964239495_00140

43. 5'-nucleotidase (dUMP), EC 3.1.3.5, 3.1.3.89
   DUMP + H2O -> Deoxyuridine + Phosphate  (cytosol)
   Genes: CLOINNGCF_964239495_10720

44. Deoxyuridine kinase (ATP:Deoxyuridine), EC 2.7.1.145, 2.7.1.21
   ATP + Deoxyuridine -> ADP + DUMP + H+  (cytosol)
   Genes: CLOINNGCF_964239495_03215

45. Uridylate kinase (dUMP), EC 2.7.4.13, 2.7.4.4, 2.7.4.9
   ATP + DUMP <-> ADP + DUDP  (cytosol)
   Genes: CLOINNGCF_964239495_01020 or CLOINNGCF_964239495_01665 or CLOINNGCF_964239495_03830 or CLOINNGCF_964239495_09970

46. Nucleoside-diphosphate kinase (ATP:dUDP), EC 2.7.4.6
   ATP + DUDP <-> ADP + DUTP  (cytosol)
   Genes: CLOINNGCF_964239495_16490

47. Nucleoside-diphosphate kinase (ATP:dCDP), EC 2.7.4.6
   ATP + DCDP <-> ADP + DCTP  (cytosol)
   Genes: CLOINNGCF_964239495_16490

48. Nucleoside triphosphate pyrophosphorylase (dctp), EC 3.6.1.12, 3.6.1.65, 3.6.1.9
   DCTP + H2O -> DCMP + H+ + Diphosphate  (cytosol)
   Genes: CLOINNGCF_964239495_03095 or CLOINNGCF_964239495_03855 or CLOINNGCF_964239495_04595

49. Cytidylate kinase (dCMP), EC 2.7.4.13, 2.7.4.14, 2.7.4.25
   ATP + DCMP <-> ADP + DCDP  (cytosol)
   Genes: CLOINNGCF_964239495_01665

50. Pyruvate kinase(4), EC 2.7.1.40
   CDP + H+ + Phosphoenolpyruvate -> CTP + Pyruvate  (cytosol)
   Genes: CLOINNGCF_964239495_13255

51. Ribonucleoside-diphosphate reductase (CDP), EC 1.17.4.1
   CDP + Reduced thioredoxin -> DCDP + H2O + Oxidized thioredoxin  (cytosol)
   Genes: CLOINNGCF_964239495_01135 or CLOINNGCF_964239495_03990 or CLOINNGCF_964239495_08185 or CLOINNGCF_964239495_08600 or CLOINNGCF_964239495_11735 or (CLOINNGCF_964239495_08190 and CLOINNGCF_964239495_08195)

52. Deoxycytidine deaminase, EC 3.5.4.5
   Deoxycytidine + H2O + H+ -> Deoxyuridine + Ammonium  (cytosol)
   Genes: CLOINNGCF_964239495_01795 or CLOINNGCF_964239495_10700

53. Deoxyguanylate kinase (dGMP:ATP), EC 2.7.4.12, 2.7.4.13, 2.7.4.8
   ATP + DGMP <-> ADP + DGDP  (cytosol)
   Genes: CLOINNGCF_964239495_13030

54. Nucleoside-diphosphate kinase (ATP:dGDP), EC 2.7.4.6
   ATP + DGDP <-> ADP + DGTP  (cytosol)
   Genes: CLOINNGCF_964239495_16490

55. Nucleoside triphosphate tripolyhydrolase, EC 3.1.5.1
   DGTP + H2O -> Deoxyguanosine + Inorganic triphosphate  (cytosol)
   Genes: CLOINNGCF_964239495_10230

56. Diguanylate cyclase
   2 GTP -> Cyclic diguanosine monophosphate + 2 Diphosphate  (cytosol)
   Genes: CLOINNGCF_964239495_00165 or CLOINNGCF_964239495_01865 or CLOINNGCF_964239495_06690 or CLOINNGCF_964239495_09100 or CLOINNGCF_964239495_11120 or CLOINNGCF_964239495_12785 or CLOINNGCF_964239495_12790 or CLOINNGCF_964239495_13945 or CLOINNGCF_964239495_13980 or CLOINNGCF_964239495_14615 or CLOINNGCF_964239495_14700 or CLOINNGCF_964239495_15335 or CLOINNGCF_964239495_15570 or CLOINNGCF_964239495_17410

57. GTP amine hydrolysis (spontaneous)
   GTP + H2O + H+ -> Ammonium + XTP  (cytosol)
   Genes: none (spontaneous)

58. Nucleoside triphosphate pyrophosphorylase (xtp), EC 3.6.1.-, 3.6.1.66
   H2O + XTP -> H+ + Diphosphate + Xanthosine 5'-phosphate  (cytosol)
   Genes: CLOINNGCF_964239495_13815

59. Guanylate cyclase, EC 4.6.1.1, 4.6.1.2
   GTP -> 3',5'-Cyclic GMP + Diphosphate  (cytosol)
   Genes: CLOINNGCF_964239495_02520 or CLOINNGCF_964239495_04825 or CLOINNGCF_964239495_13845 or CLOINNGCF_964239495_14615 or CLOINNGCF_964239495_14700 or CLOINNGCF_964239495_18370

60. 3',5'-cyclic-nucleotide phosphodiesterase, EC 3.1.4.17, 3.1.4.35
   3',5'-Cyclic GMP + H2O -> GMP + H+  (cytosol)
   Genes: CLOINNGCF_964239495_04605 or CLOINNGCF_964239495_08535 or CLOINNGCF_964239495_14700 or CLOINNGCF_964239495_17410 or CLOINNGCF_964239495_17415

61. Linear diguanylate phosphodiesterase
   5-Phosphoguanylyl(3->5)guanosine + H2O -> 2 GMP + H+  (cytosol)
   Genes: CLOINNGCF_964239495_12790

62. Nucleoside-diphosphate kinase (ATP:GDP), EC 2.7.4.6
   ATP + GDP <-> ADP + GTP  (cytosol)
   Genes: CLOINNGCF_964239495_16490

63. Nucleoside-diphosphate kinase (ATP:UDP), EC 2.7.4.6
   ATP + UDP <-> ADP + UTP  (cytosol)
   Genes: CLOINNGCF_964239495_16490

64. Nucleoside triphosphate pyrophosphorylase (utp), EC 3.6.1.8, 3.6.1.9
   H2O + UTP -> H+ + Diphosphate + UMP  (cytosol)
   Genes: CLOINNGCF_964239495_07515

65. Ribonucleoside triphosphate reductase  UTP, EC 1.17.4.2
   Reduced thioredoxin + UTP -> DUTP + H2O + Oxidized thioredoxin  (cytosol)
   Genes: CLOINNGCF_964239495_01135 or CLOINNGCF_964239495_08705 or CLOINNGCF_964239495_09930

66. Nicotinate-nucleotide adenylyltransferase, EC 2.7.7.1, 2.7.7.18
   ATP + H+ + Nicotinate D-ribonucleotide <-> Deamino-NAD+ + Diphosphate  (cytosol)
   Genes: CLOINNGCF_964239495_00705

67. 5'-nucleotidase (AMP), EC 3.1.3.5
   AMP + H2O -> Adenosine + Phosphate  (cytosol)
   Genes: CLOINNGCF_964239495_01485

68. Adenosine kinase, EC 2.7.1.20, 2.7.1.74
   Adenosine + ATP -> ADP + AMP + H+  (cytosol)
   Genes: CLOINNGCF_964239495_11980

69. Nucleoside-triphosphatase (dITP)
   DITP(4-) + H2O -> DIDP; 2'-deoxyinosine-5'-diphosphate(3-) + H+ + Phosphate  (cytosol)
   Genes: CLOINNGCF_964239495_15235

70. Nucleoside-triphosphatase (GTP), EC 3.6.1.15, 3.6.1.5, 3.6.5.1, 3.6.5.2, 3.6.5.3, 3.6.5.4, 3.6.5.5, 3.6.5.6
   GTP + H2O -> GDP + H+ + Phosphate  (cytosol)
   Genes: CLOINNGCF_964239495_02115 or CLOINNGCF_964239495_06440 or CLOINNGCF_964239495_07810 or CLOINNGCF_964239495_19760 or (CLOINNGCF_964239495_18050 and CLOINNGCF_964239495_19755 and CLOINNGCF_964239495_19760)

71. Pyruvate kinase(2), EC 2.7.1.40
   H+ + Phosphoenolpyruvate + UDP -> Pyruvate + UTP  (cytosol)
   Genes: CLOINNGCF_964239495_13255

72. Pyruvate kinase(3), EC 2.7.1.40
   GDP + H+ + Phosphoenolpyruvate -> GTP + Pyruvate  (cytosol)
   Genes: CLOINNGCF_964239495_13255

73. Ribonucleoside-diphosphate reductase (ADP), EC 1.17.4.1
   ADP + Reduced thioredoxin -> DADP + H2O + Oxidized thioredoxin  (cytosol)
   Genes: CLOINNGCF_964239495_01135 or CLOINNGCF_964239495_03990 or CLOINNGCF_964239495_08185 or CLOINNGCF_964239495_08600 or CLOINNGCF_964239495_11735 or (CLOINNGCF_964239495_08190 and CLOINNGCF_964239495_08195)

74. Deoxyadenylate kinase, EC 2.7.4.11, 2.7.4.13, 2.7.4.3
   ATP + DAMP <-> ADP + DADP  (cytosol)
   Genes: CLOINNGCF_964239495_11980

75. Nucleoside-diphosphate kinase (ATP:dADP), EC 2.7.4.6
   ATP + DADP <-> ADP + DATP  (cytosol)
   Genes: CLOINNGCF_964239495_16490

76. Nucleoside triphosphate pyrophosphorylase (datp), EC 3.6.1.19, 3.6.1.9
   DATP + H2O -> DAMP + H+ + Diphosphate  (cytosol)
   Genes: CLOINNGCF_964239495_03095

77. Ribonucleoside-diphosphate reductase (GDP), EC 1.17.4.1
   GDP + Reduced thioredoxin -> DGDP + H2O + Oxidized thioredoxin  (cytosol)
   Genes: CLOINNGCF_964239495_01135 or CLOINNGCF_964239495_03990 or CLOINNGCF_964239495_08185 or CLOINNGCF_964239495_08600 or CLOINNGCF_964239495_11735 or (CLOINNGCF_964239495_08190 and CLOINNGCF_964239495_08195)

78. Ribonucleoside-diphosphate reductase (UDP), EC 1.17.4.1
   Reduced thioredoxin + UDP -> DUDP + H2O + Oxidized thioredoxin  (cytosol)
   Genes: CLOINNGCF_964239495_01135 or CLOINNGCF_964239495_03990 or CLOINNGCF_964239495_08185 or CLOINNGCF_964239495_08600 or CLOINNGCF_964239495_11735 or (CLOINNGCF_964239495_08190 and CLOINNGCF_964239495_08195)

79. Ribonucleoside triphosphate reductase  ATP, EC 1.17.4.2
   ATP + Reduced thioredoxin -> DATP + H2O + Oxidized thioredoxin  (cytosol)
   Genes: CLOINNGCF_964239495_01135 or CLOINNGCF_964239495_08705 or CLOINNGCF_964239495_09930

80. Ribonucleoside triphosphate reductase  GTP, EC 1.17.4.2
   GTP + Reduced thioredoxin -> DGTP + H2O + Oxidized thioredoxin  (cytosol)
   Genes: CLOINNGCF_964239495_01135 or CLOINNGCF_964239495_08705 or CLOINNGCF_964239495_09930

81. Xanthosine hydrolase, EC 3.2.2.1
   H2O + Xanthosine -> D-Ribose + Xanthine  (cytosol)
   Genes: CLOINNGCF_964239495_05605

82. DTMP kinase, EC 2.7.4.12, 2.7.4.13, 2.7.4.9
   ATP + DTMP <-> ADP + DTDP  (cytosol)
   Genes: CLOINNGCF_964239495_09970

83. Nucleoside-diphosphate kinase (ATP:dTDP), EC 2.7.4.6
   ATP + DTDP <-> ADP + DTTP  (cytosol)
   Genes: CLOINNGCF_964239495_16490

84. Nucleoside triphosphate pyrophosphorylase (dttp), EC 3.6.1.19, 3.6.1.9
   DTTP + H2O -> DTMP + H+ + Diphosphate  (cytosol)
   Genes: CLOINNGCF_964239495_03095 or CLOINNGCF_964239495_07515

85. 5'-nucleotidase (dTMP), EC 3.1.3.35, 3.1.3.5, 3.1.3.89
   DTMP + H2O -> Phosphate + Thymidine  (cytosol)
   Genes: CLOINNGCF_964239495_10720

86. Thymidine kinase (ATP:thymidine), EC 2.7.1.145, 2.7.1.21
   ATP + Thymidine -> ADP + DTMP + H+  (cytosol)
   Genes: CLOINNGCF_964239495_03215

Genes: CLOINNGCF_964239495_06210, CLOINNGCF_964239495_17520, CLOINNGCF_964239495_11980, CLOINNGCF_964239495_10030, CLOINNGCF_964239495_13845, CLOINNGCF_964239495_01990, CLOINNGCF_964239495_12425, CLOINNGCF_964239495_18830, CLOINNGCF_964239495_02195, CLOINNGCF_964239495_01795, CLOINNGCF_964239495_02385, CLOINNGCF_964239495_19070, CLOINNGCF_964239495_01665, CLOINNGCF_964239495_10700, CLOINNGCF_964239495_13030, CLOINNGCF_964239495_00165, CLOINNGCF_964239495_01865, CLOINNGCF_964239495_06690, CLOINNGCF_964239495_09100, CLOINNGCF_964239495_11120, CLOINNGCF_964239495_12785, CLOINNGCF_964239495_12790, CLOINNGCF_964239495_13945, CLOINNGCF_964239495_13980, CLOINNGCF_964239495_14615, CLOINNGCF_964239495_14700, CLOINNGCF_964239495_15335, CLOINNGCF_964239495_15570, CLOINNGCF_964239495_17410, CLOINNGCF_964239495_09970, CLOINNGCF_964239495_03215, CLOINNGCF_964239495_01230, CLOINNGCF_964239495_10555, CLOINNGCF_964239495_00140, CLOINNGCF_964239495_02520, CLOINNGCF_964239495_04825, CLOINNGCF_964239495_18370, CLOINNGCF_964239495_06555, CLOINNGCF_964239495_05025, CLOINNGCF_964239495_03710, CLOINNGCF_964239495_03715, CLOINNGCF_964239495_03720, CLOINNGCF_964239495_05605, CLOINNGCF_964239495_16490, CLOINNGCF_964239495_00705, CLOINNGCF_964239495_10720, CLOINNGCF_964239495_01485, CLOINNGCF_964239495_15235, CLOINNGCF_964239495_02115, CLOINNGCF_964239495_06440, CLOINNGCF_964239495_07810, CLOINNGCF_964239495_19760, CLOINNGCF_964239495_18050, CLOINNGCF_964239495_19755, CLOINNGCF_964239495_13815, CLOINNGCF_964239495_03095, CLOINNGCF_964239495_03855, CLOINNGCF_964239495_04595, CLOINNGCF_964239495_07515, CLOINNGCF_964239495_10230, CLOINNGCF_964239495_04605, CLOINNGCF_964239495_17415, CLOINNGCF_964239495_08535, CLOINNGCF_964239495_05430, CLOINNGCF_964239495_17215, CLOINNGCF_964239495_13255, CLOINNGCF_964239495_13390, CLOINNGCF_964239495_01135, CLOINNGCF_964239495_03990, CLOINNGCF_964239495_08185, CLOINNGCF_964239495_08600, CLOINNGCF_964239495_11735, CLOINNGCF_964239495_08190, CLOINNGCF_964239495_08195, CLOINNGCF_964239495_08705, CLOINNGCF_964239495_09930, CLOINNGCF_964239495_01020, CLOINNGCF_964239495_02725, CLOINNGCF_964239495_15535, CLOINNGCF_964239495_03830, CLOINNGCF_964239495_13700

Subsystem: Nucleotide Salvage Pathway